Pathway: Nucleotide metabolism - Klebsiella ornithinolytica S12
KEGG pathway ron01232
Organism: Klebsiella ornithinolytica S12 (Prokaryotes > Bacteria > Enterobacteria > Klebsiella)
Genes are placed on KEGG's reference pathway by orthology. The organism may not use every step.
Class: Pathway map

Deoxyribonucleotide biosynthesis, ADP/GDP/CDP/UDP => dATP/dGTP/dCTP/dUTP (module M00053, complete in this genome)
1) ADP => dADP. dADP + Thioredoxin disulfide + H2O <=> Thioredoxin + ADP (R02017, EC 1.17.4.1). Catalysed by ribonucleoside-diphosphate reductase alpha chain: TE10_20080, TE10_21890; ribonucleoside-diphosphate reductase beta chain: TE10_20085, TE10_21895.
2) dADP <=> dATP. ATP + dADP <=> ADP + dATP (R01137, EC 2.7.4.6). Catalysed by nucleoside-diphosphate kinase: TE10_21100.
3) New starting compound: GDP => dGDP. dGDP + Thioredoxin disulfide + H2O <=> GDP + Thioredoxin (R02019, EC 1.17.4.1). Catalysed by ribonucleoside-diphosphate reductase alpha chain: TE10_20080, TE10_21890; ribonucleoside-diphosphate reductase beta chain: TE10_20085, TE10_21895.
4) dGDP <=> dGTP. ATP + dGDP <=> ADP + dGTP (R01857, EC 2.7.4.6). Catalysed by nucleoside-diphosphate kinase: TE10_21100.
5) New starting compound: CDP => dCDP. dCDP + Thioredoxin disulfide + H2O <=> Thioredoxin + CDP (R02024, EC 1.17.4.1). Catalysed by ribonucleoside-diphosphate reductase alpha chain: TE10_20080, TE10_21890; ribonucleoside-diphosphate reductase beta chain: TE10_20085, TE10_21895.
6) dCDP <=> dCTP. ATP + dCDP <=> ADP + dCTP (R02326, EC 2.7.4.6). Catalysed by nucleoside-diphosphate kinase: TE10_21100.
7) New starting compound: UDP <=> dUDP. dUDP + Thioredoxin disulfide + H2O <=> Thioredoxin + UDP (R02018, EC 1.17.4.1). Catalysed by ribonucleoside-diphosphate reductase alpha chain: TE10_20080, TE10_21890; ribonucleoside-diphosphate reductase beta chain: TE10_20085, TE10_21895.
8) dUDP <=> dUTP. ATP + dUDP <=> ADP + dUTP (R02331, EC 2.7.4.6). Catalysed by nucleoside-diphosphate kinase: TE10_21100.

Pyrimidine deoxyribonucleotide biosynthesis, UDP => dTTP (module M00938, complete in this genome)
1) UDP <=> dUDP. Reaction R02018 (TE10_20080, TE10_21890, TE10_20085, TE10_21895), as in step 7 of module M00053.
2) dUDP <=> dUTP. Reaction R02331 (TE10_21100), as in step 8 of module M00053.
3) dUTP => dUMP. dUTP + H2O <=> dUMP + Diphosphate (R02100, EC 3.6.1.23). Catalysed by dUTP diphosphatase: TE10_01605.
4) dUMP => dTMP. dUMP + 5,10-Methylenetetrahydrofolate <=> Dihydrofolate + dTMP (R02101, EC 2.1.1.45). Catalysed by thymidylate synthase: TE10_22880.
5) dTMP => dTDP. ATP + dTMP <=> ADP + dTDP (R02094, EC 2.7.4.9). Catalysed by dTMP kinase: TE10_11375.
6) dTDP <=> dTTP. ATP + dTDP <=> ADP + dTTP (R02093, EC 2.7.4.6). Catalysed by nucleoside-diphosphate kinase: TE10_21100.

Guanine ribonucleotide biosynthesis, IMP => GDP,GTP (module M00050, complete in this genome)
1) IMP => Xanthosine 5'-phosphate. IMP + NAD+ + H2O <=> Xanthosine 5'-phosphate + NADH + H+ (R01130, EC 1.1.1.205). Catalysed by IMP dehydrogenase: TE10_21045.
2) Xanthosine 5'-phosphate => GMP. ATP + Xanthosine 5'-phosphate + Ammonia <=> AMP + Diphosphate + GMP (R01230, EC 6.3.5.2). Catalysed by GMP synthase (glutamine-hydrolysing): TE10_14085, guaA (TE10_21040). Alternatively: ATP + Xanthosine 5'-phosphate + L-Glutamine + H2O <=> AMP + Diphosphate + GMP + L-Glutamate (R01231, EC 6.3.5.2). Catalysed by GMP synthase (glutamine-hydrolysing): TE10_14085, guaA.
3) GMP <=> GDP. ATP + GMP <=> ADP + GDP (R00332, EC 2.7.4.8). Catalysed by guanylate kinase: gmk (TE10_01645).
4) GDP <=> GTP. ATP + GDP <=> ADP + GTP (R00330, EC 2.7.4.6). Catalysed by nucleoside-diphosphate kinase: TE10_21100.

Pyrimidine ribonucleotide biosynthesis, UMP => UDP/UTP,CDP/CTP (module M00052, complete in this genome)
1) UMP <=> UDP. ATP + UMP <=> ADP + UDP (R00158, EC 2.7.4.22). Catalysed by uridylate kinase: TE10_06665.
2) UDP <=> UTP. ATP + UDP <=> ADP + UTP (R00156, EC 2.7.4.6). Catalysed by nucleoside-diphosphate kinase: TE10_21100.
3) UTP => CTP. ATP + UTP + Ammonia <=> ADP + Orthophosphate + CTP (R00571, EC 6.3.4.2). Catalysed by CTP synthase: pyrG (TE10_22570). Alternatively: ATP + UTP + L-Glutamine + H2O <=> ADP + Orthophosphate + CTP + L-Glutamate (R00573, EC 6.3.4.2). Catalysed by CTP synthase: pyrG.
4) CTP <=> CDP. ATP + CDP <=> ADP + CTP (R00570, EC 2.7.4.6). Catalysed by nucleoside-diphosphate kinase: TE10_21100.

Adenine ribonucleotide biosynthesis, IMP => ADP,ATP (module M00049, complete in this genome)
1) IMP => N6-(1,2-Dicarboxyethyl)-AMP. GTP + IMP + L-Aspartate <=> GDP + Orthophosphate + N6-(1,2-Dicarboxyethyl)-AMP (R01135, EC 6.3.4.4). Catalysed by adenylosuccinate synthase: TE10_04405.
2) N6-(1,2-Dicarboxyethyl)-AMP => AMP. N6-(1,2-Dicarboxyethyl)-AMP <=> Fumarate + AMP (R01083, EC 4.3.2.2). Catalysed by adenylosuccinate lyase: TE10_11585.
3) AMP <=> ADP. ATP + AMP <=> 2 ADP (R00127, EC 2.7.4.3). Catalysed by adenylate kinase: adk (TE10_08020).
4) ADP <=> ATP. ATP + NDP <=> ADP + Nucleoside triphosphate (R00331, EC 2.7.4.6). Catalysed by nucleoside-diphosphate kinase: TE10_21100.

Adenine ribonucleotide degradation, AMP => Urate (module M00958, partly present)
1) AMP => IMP. Reaction R00181. No gene is listed for this step.
2) IMP => Inosine. IMP + H2O <=> Inosine + Orthophosphate (R01126, EC 3.1.3.5, 3.1.3.-). Catalysed by 5'-nucleotidase: TE10_09285; 5'/3'-nucleotidase: TE10_21680, surE (TE10_22395); 5'-nucleotidase / UDP-sugar diphosphatase: ushA (TE10_08045); GMP/IMP 5'-nucleotidase: TE10_00450.
3) From the substrate of step 1: AMP => Adenosine. AMP + H2O <=> Adenosine + Orthophosphate (R00183, EC 3.1.3.5). Catalysed by 5'-nucleotidase: TE10_09285; 5'/3'-nucleotidase: TE10_21680, surE; 5'-nucleotidase / UDP-sugar diphosphatase: ushA.
4) Adenosine => Inosine. Adenosine + H2O <=> Inosine + Ammonia (R01560, EC 3.5.4.4). Catalysed by adenosine deaminase: TE10_16060; purine-nucleoside/S-methyl-5'-thioadenosine phosphorylase / adenosine deaminase: TE10_17170, TE10_21460.
5) Inosine <=> Hypoxanthine. Inosine + Orthophosphate <=> Hypoxanthine + alpha-D-Ribose 1-phosphate (R01863, EC 2.4.2.1). Catalysed by purine-nucleoside phosphorylase: deoD (TE10_05700); purine-nucleoside/S-methyl-5'-thioadenosine phosphorylase / adenosine deaminase: TE10_17170, TE10_21460; purine/pyrimidine-nucleoside phosphorylase: TE10_07435.
6) Hypoxanthine => Xanthine. Reaction R01768 or R01769. No gene is listed for this step.
7) Xanthine => Urate. Reaction R02103 or R02107. No gene is listed for this step.

Guanine ribonucleotide degradation, GMP => Urate (module M00959, partly present)
1) GMP => Guanosine. GMP + H2O <=> Guanosine + Orthophosphate (R01227, EC 3.1.3.5, 3.1.3.-). Catalysed by 5'-nucleotidase: TE10_09285; 5'/3'-nucleotidase: TE10_21680, surE; 5'-nucleotidase / UDP-sugar diphosphatase: ushA; GMP/IMP 5'-nucleotidase: TE10_00450.
2) Guanosine <=> Guanine. Guanosine + Orthophosphate <=> Guanine + alpha-D-Ribose 1-phosphate (R02147, EC 2.4.2.1). Catalysed by purine-nucleoside phosphorylase: deoD; purine-nucleoside/S-methyl-5'-thioadenosine phosphorylase / adenosine deaminase: TE10_17170, TE10_21460; purine/pyrimidine-nucleoside phosphorylase: TE10_07435.
3) Guanine => Xanthine. Guanine + H2O <=> Xanthine + Ammonia (R01676, EC 3.5.4.3). Catalysed by guanine deaminase: TE10_10860.
4) Xanthine => Urate. Reaction R02103 or R02107. No gene is listed for this step.

Further reactions
  AMP => Adenine. AMP + H2O <=> Adenine + D-Ribose 5-phosphate (R00182, EC 3.2.2.4). Catalysed by AMP nucleosidase: TE10_18880; pyrimidine/purine-5'-nucleotide nucleosidase: TE10_22640.
  Adenine <=> AMP. AMP + Diphosphate <=> Adenine + 5-Phospho-alpha-D-ribose 1-diphosphate (R00190, EC 2.4.2.7). Catalysed by adenine phosphoribosyltransferase: TE10_07995.
  Adenine => Hypoxanthine. Adenine + H2O <=> Hypoxanthine + Ammonia (R01244, EC 3.5.4.2). Catalysed by adenine deaminase: TE10_19580.
  Hypoxanthine => IMP. IMP + Diphosphate <=> Hypoxanthine + 5-Phospho-alpha-D-ribose 1-diphosphate (R01132, EC 2.4.2.8). Catalysed by hypoxanthine phosphoribosyltransferase: TE10_06405.
  GMP => IMP. IMP + Ammonia + NADP+ <=> GMP + NADPH + H+ (R01134, EC 1.7.1.7). Catalysed by GMP reductase: TE10_06285.
  dGTP => Deoxyguanosine. dGTP + H2O <=> Deoxyguanosine + Triphosphate (R01856, EC 3.1.5.1). Catalysed by dGTPase: dgt (TE10_06620).
  dGMP => Deoxyguanosine. dGMP + H2O <=> Deoxyguanosine + Orthophosphate (R01968, EC 3.1.3.5, 3.1.3.89). Catalysed by 5'-nucleotidase: TE10_09285; 5'/3'-nucleotidase: TE10_21680, surE; 5'-deoxynucleotidase: TE10_20275; 5'-nucleotidase / UDP-sugar diphosphatase: ushA.
  Deoxyguanosine <=> Guanine. Deoxyguanosine + Orthophosphate <=> Guanine + 2-Deoxy-D-ribose 1-phosphate (R01969, EC 2.4.2.1). Catalysed by purine-nucleoside phosphorylase: deoD.
  Guanine => GMP. GMP + Diphosphate <=> Guanine + 5-Phospho-alpha-D-ribose 1-diphosphate (R01229, EC 2.4.2.22, 2.4.2.8). Catalysed by hypoxanthine phosphoribosyltransferase: TE10_06405; xanthine phosphoribosyltransferase: TE10_06985.
  dGMP <=> dGDP. ATP + dGMP <=> ADP + dGDP (R02090, EC 2.7.4.8). Catalysed by guanylate kinase: gmk.
  CMP => Cytosine. CMP + H2O <=> Cytosine + D-Ribose 5-phosphate (R00510, EC 3.2.2.10). Catalysed by pyrimidine/purine-5'-nucleotide nucleosidase: TE10_22640.
  Cytosine => Uracil. Cytosine + H2O <=> Uracil + Ammonia (R00974, EC 3.5.4.1). Catalysed by cytosine/creatinine deaminase: TE10_00355, TE10_08970, TE10_18965.
  Uracil => UMP. UMP + Diphosphate <=> Uracil + 5-Phospho-alpha-D-ribose 1-diphosphate (R00966, EC 2.4.2.9). Catalysed by uracil phosphoribosyltransferase: upp (TE10_20965).
  UMP => Uridine. UMP + H2O <=> Uridine + Orthophosphate (R00963, EC 3.1.3.5, 3.1.3.-). Catalysed by 5'-nucleotidase: TE10_09285; 5'/3'-nucleotidase: TE10_21680, surE; pyrimidine 5'-nucleotidase: TE10_05660; 5'-nucleotidase / UDP-sugar diphosphatase: ushA.
  Uridine => UMP. ATP + Uridine <=> ADP + UMP (R00964, EC 2.7.1.48). Catalysed by uridine kinase: TE10_19335.
  UMP => Uracil. UMP + H2O <=> Uracil + D-Ribose 5-phosphate (R12955, EC 3.2.2.10). Catalysed by pyrimidine/purine-5'-nucleotide nucleosidase: TE10_22640.
  Uridine => UMP. GTP + Uridine <=> GDP + UMP (R00968, EC 2.7.1.48). Catalysed by uridine kinase: TE10_19335.
  Uridine => Uracil. Uridine + H2O <=> Uracil + D-Ribose (R01080, EC 3.2.2.3, 3.2.2.8). Catalysed by pyrimidine-specific ribonucleoside hydrolase: rihA (TE10_13535); non-specific riboncleoside hydrolase: TE10_05890.
  Uridine <=> Uracil. Uridine + Orthophosphate <=> Uracil + alpha-D-Ribose 1-phosphate (R01876, EC 2.4.2.2, 2.4.2.3). Catalysed by uridine phosphorylase: TE10_03265; purine/pyrimidine-nucleoside phosphorylase: TE10_07435.
  CMP => Cytidine. CMP + H2O <=> Cytidine + Orthophosphate (R00511, EC 3.1.3.5, 3.1.3.-). Catalysed by 5'-nucleotidase: TE10_09285; 5'/3'-nucleotidase: TE10_21680, surE; pyrimidine 5'-nucleotidase: TE10_05660; 5'-nucleotidase / UDP-sugar diphosphatase: ushA.
  Cytidine => CMP. ATP + Cytidine <=> ADP + CMP (R00513, EC 2.7.1.48). Catalysed by uridine kinase: TE10_19335.
  CMP <=> CDP. ATP + CMP <=> ADP + CDP (R00512, EC 2.7.4.25). Catalysed by CMP/dCMP kinase: cmk (TE10_10415).
  Cytidine => CMP. GTP + Cytidine <=> GDP + CMP (R00517, EC 2.7.1.48). Catalysed by uridine kinase: TE10_19335.
  Cytidine => Uridine. Cytidine + H2O <=> Uridine + Ammonia (R01878, EC 3.5.4.5). Catalysed by cytidine deaminase: TE10_19765.
  Cytidine => Cytosine. Cytidine + H2O <=> Cytosine + D-Ribose (R02137, EC 3.2.2.8). Catalysed by pyrimidine-specific ribonucleoside hydrolase: rihA; non-specific riboncleoside hydrolase: TE10_05890.
  Cytidine <=> Cytosine. Cytidine + Orthophosphate <=> Cytosine + alpha-D-Ribose 1-phosphate (R02296, EC 2.4.2.2). Catalysed by purine/pyrimidine-nucleoside phosphorylase: TE10_07435.
  dCTP => dCMP. dCTP + H2O <=> dCMP + Diphosphate (R01668, EC 3.6.1.65). Catalysed by (d)CTP diphosphatase: TE10_12180.
  dUMP => dUDP. ATP + dUMP <=> ADP + dUDP (R02098, EC 2.7.4.9). Catalysed by dTMP kinase: TE10_11375.
  dUMP => Deoxyuridine. dUMP + H2O <=> Deoxyuridine + Orthophosphate (R02102, EC 3.1.3.5, 3.1.3.89, 3.1.3.-). Catalysed by 5'-nucleotidase: TE10_09285; 5'/3'-nucleotidase: TE10_21680, surE; 5'-deoxynucleotidase: TE10_20275; pyrimidine 5'-nucleotidase: TE10_05660; 5'-nucleotidase / UDP-sugar diphosphatase: ushA.
  Deoxyuridine => dUMP. ATP + Deoxyuridine <=> ADP + dUMP (R02099, EC 2.7.1.21). Catalysed by thymidine kinase: TE10_17480.
  dCMP => Deoxycytidine. dCMP + H2O <=> Deoxycytidine + Orthophosphate (R01664, EC 3.1.3.5, 3.1.3.89, 3.1.3.-). Catalysed by 5'-nucleotidase: TE10_09285; 5'/3'-nucleotidase: TE10_21680, surE; 5'-deoxynucleotidase: TE10_20275; pyrimidine 5'-nucleotidase: TE10_05660; 5'-nucleotidase / UDP-sugar diphosphatase: ushA.
  dCMP <=> dCDP. ATP + dCMP <=> ADP + dCDP (R01665, EC 2.7.4.25). Catalysed by CMP/dCMP kinase: cmk.
  Deoxycytidine => Deoxyuridine. Deoxycytidine + H2O <=> Deoxyuridine + Ammonia (R02485, EC 3.5.4.5). Catalysed by cytidine deaminase: TE10_19765.
  dCTP => dUTP. dCTP + H2O <=> dUTP + Ammonia (R02325, EC 3.5.4.13). Catalysed by dCTP deaminase: TE10_19330.
  dTMP => Thymidine. dTMP + H2O <=> Thymidine + Orthophosphate (R01569, EC 3.1.3.5, 3.1.3.89, 3.1.3.-). Catalysed by 5'-nucleotidase: TE10_09285; 5'/3'-nucleotidase: TE10_21680, surE; 5'-deoxynucleotidase: TE10_20275; pyrimidine 5'-nucleotidase: TE10_05660; 5'-nucleotidase / UDP-sugar diphosphatase: ushA.
  Thymidine => dTMP. ATP + Thymidine <=> ADP + dTMP (R01567, EC 2.7.1.21). Catalysed by thymidine kinase: TE10_17480.
  dTMP => Thymine. dTMP + H2O <=> Thymine + 2-Deoxy-D-ribose 1-phosphate (R12956, EC 3.2.2.10). Catalysed by pyrimidine/purine-5'-nucleotide nucleosidase: TE10_22640.
  Thymidine <=> Thymine. Thymidine + Orthophosphate <=> Thymine + 2-Deoxy-D-ribose 1-phosphate (R01570, EC 2.4.2.2, 2.4.2.4). Catalysed by thymidine phosphorylase: TE10_05690; purine/pyrimidine-nucleoside phosphorylase: TE10_07435.
  dTTP => dTMP. dTTP + H2O <=> dTMP + Diphosphate (R11323, EC 3.6.1.9, 3.6.1.-). Catalysed by nucleoside triphosphate diphosphatase: mazG (TE10_22575); nucleoside triphosphate pyrophosphatase: TE10_25230.
  Inosine <=> IMP. ATP + Inosine <=> ADP + IMP (R01131, EC 2.7.1.73). Catalysed by inosine kinase: TE10_08030.
  Adenosine <=> Adenine. Adenosine + Orthophosphate <=> Adenine + alpha-D-Ribose 1-phosphate (R01561, EC 2.4.2.1). Catalysed by purine-nucleoside phosphorylase: deoD; purine-nucleoside/S-methyl-5'-thioadenosine phosphorylase / adenosine deaminase: TE10_17170, TE10_21460; purine/pyrimidine-nucleoside phosphorylase: TE10_07435.
  Xanthine => Xanthosine 5'-phosphate. Xanthosine 5'-phosphate + Diphosphate <=> Xanthine + 5-Phospho-alpha-D-ribose 1-diphosphate (R02142, EC 2.4.2.22, 2.4.2.8). Catalysed by hypoxanthine phosphoribosyltransferase: TE10_06405; xanthine phosphoribosyltransferase: TE10_06985.
  Xanthosine 5'-phosphate => Xanthosine. Xanthosine 5'-phosphate + H2O <=> Xanthosine + Orthophosphate (R02719, EC 3.1.3.5). Catalysed by 5'-nucleotidase: TE10_09285; 5'/3'-nucleotidase: TE10_21680, surE; 5'-nucleotidase / UDP-sugar diphosphatase: ushA.
  Xanthosine <=> Xanthine. Xanthosine + Orthophosphate <=> Xanthine + alpha-D-Ribose 1-phosphate (R02297, EC 2.4.2.1). Catalysed by purine-nucleoside phosphorylase: deoD; purine/pyrimidine-nucleoside phosphorylase: TE10_07435.
  ATP => AMP. ATP + H2O <=> AMP + Diphosphate (R00087, EC 3.6.1.9). Catalysed by nucleoside triphosphate diphosphatase: mazG.
  ATP => dATP. ATP + Formate <=> dATP + CO2 + H2O (R11634, EC 1.1.98.6). Catalysed by ribonucleoside-triphosphate reductase (formate): TE10_04685.
  GTP => GMP. GTP + H2O <=> GMP + Diphosphate (R00426, EC 3.6.1.9). Catalysed by nucleoside triphosphate diphosphatase: mazG.
  GTP => dGTP. GTP + Formate <=> dGTP + CO2 + H2O (R11633, EC 1.1.98.6). Catalysed by ribonucleoside-triphosphate reductase (formate): TE10_04685.
  UTP => UMP. UTP + H2O <=> UMP + Diphosphate (R00662, EC 3.6.1.9, 3.6.1.-). Catalysed by nucleoside triphosphate diphosphatase: mazG; nucleoside triphosphate pyrophosphatase: TE10_25230; UTP pyrophosphatase: TE10_24560.
  UTP => dUTP. UTP + Formate <=> dUTP + CO2 + H2O (R11635, EC 1.1.98.6). Catalysed by ribonucleoside-triphosphate reductase (formate): TE10_04685.
  CTP => CMP. CTP + H2O <=> CMP + Diphosphate (R00515, EC 3.6.1.65, 3.6.1.9, 3.6.1.-). Catalysed by nucleoside triphosphate diphosphatase: mazG; nucleoside triphosphate pyrophosphatase: TE10_25230; (d)CTP diphosphatase: TE10_12180.
  CTP => dCTP. CTP + Formate <=> dCTP + CO2 + H2O (R11636, EC 1.1.98.6). Catalysed by ribonucleoside-triphosphate reductase (formate): TE10_04685.
  Guanosine <=> GMP. ATP + Guanosine <=> ADP + GMP (R01228, EC 2.7.1.73). Catalysed by inosine kinase: TE10_08030.
  XTP => Xanthosine 5'-phosphate. XTP + H2O <=> Xanthosine 5'-phosphate + Diphosphate (R02720, EC 3.6.1.66). Catalysed by XTP/dITP diphosphohydrolase: TE10_23850.
  dIDP <=> dITP. ATP + dIDP <=> ADP + dITP (R03530, EC 2.7.4.6). Catalysed by nucleoside-diphosphate kinase: TE10_21100.
  dITP => 2'-Deoxyinosine 5'-phosphate. dITP + H2O <=> 2'-Deoxyinosine 5'-phosphate + Diphosphate (R03531, EC 3.6.1.66). Catalysed by XTP/dITP diphosphohydrolase: TE10_23850.
  2'-Deoxyinosine 5'-phosphate => Deoxyinosine. 2'-Deoxyinosine 5'-phosphate + H2O <=> Deoxyinosine + Orthophosphate (R12958, EC 3.1.3.5, 3.1.3.89). Catalysed by 5'-nucleotidase: TE10_09285; 5'/3'-nucleotidase: TE10_21680, surE; 5'-deoxynucleotidase: TE10_20275; 5'-nucleotidase / UDP-sugar diphosphatase: ushA.
  Deoxyinosine <=> Hypoxanthine. Deoxyinosine + Orthophosphate <=> Hypoxanthine + 2-Deoxy-D-ribose 1-phosphate (R02748, EC 2.4.2.1). Catalysed by purine-nucleoside phosphorylase: deoD.
  XTP => XDP. XTP + H2O <=> XDP + Orthophosphate (R12589, EC 3.6.1.73). Catalysed by inosine/xanthosine triphosphatase: yjjX (TE10_05745).
  ITP => IDP. ITP + H2O <=> IDP + Orthophosphate (R00719, EC 3.6.1.73). Catalysed by inosine/xanthosine triphosphatase: yjjX.
  IDP <=> ITP. ATP + IDP <=> ADP + ITP (R00722, EC 2.7.4.6). Catalysed by nucleoside-diphosphate kinase: TE10_21100.
  dAMP <=> dADP. ATP + dAMP <=> ADP + dADP (R01547, EC 2.7.4.3). Catalysed by adenylate kinase: adk.
  dAMP => Deoxyadenosine. dAMP + H2O <=> Deoxyadenosine + Orthophosphate (R02088, EC 3.1.3.5, 3.1.3.89). Catalysed by 5'-nucleotidase: TE10_09285; 5'/3'-nucleotidase: TE10_21680, surE; 5'-deoxynucleotidase: TE10_20275; 5'-nucleotidase / UDP-sugar diphosphatase: ushA.
  Deoxyadenosine => Deoxyinosine. Deoxyadenosine + H2O <=> Deoxyinosine + Ammonia (R02556, EC 3.5.4.4). Catalysed by adenosine deaminase: TE10_16060.
  Deoxyadenosine <=> Adenine. Deoxyadenosine + Orthophosphate <=> Adenine + 2-Deoxy-D-ribose 1-phosphate (R02557, EC 2.4.2.1). Catalysed by purine-nucleoside phosphorylase: deoD.

Modules complete in this genome
  Adenine ribonucleotide biosynthesis, IMP => ADP,ATP (M00049)
  Guanine ribonucleotide biosynthesis, IMP => GDP,GTP (M00050)
  Pyrimidine ribonucleotide biosynthesis, UMP => UDP/UTP,CDP/CTP (M00052)
  Deoxyribonucleotide biosynthesis, ADP/GDP/CDP/UDP => dATP/dGTP/dCTP/dUTP (M00053)
  Pyrimidine deoxyribonucleotide biosynthesis, UDP => dTTP (M00938)
